Path2Models BMID000000141376: D-Arginine and D-ornithine metabolism
Organism: Phenylobacterium zucineum (strain HLK1)
3 reactions and 1 gene.
The model assigns no subsystems; reactions are grouped by the KEGG pathway of their KEGG reaction, so a group may be only a fragment of its pathway. Arrows are two-way because the pipeline did not curate directions.

1. D-Arginine:2-oxoglutarate aminotransferase (MNXR15203_i), EC 2.6.1.21
   D-argininium(1+) + a 2-oxocarboxylate ⇌ 5-guanidino-2-oxopentanoate + a D-amino acid  (intracellular)
   Genes: PHZ_c1727

2. D-Ornithine:2-oxoglutarate aminotransferase (MNXR15056_i), EC 2.6.1.21
   D-ornithinium(1+) + a 2-oxocarboxylate ⇌ 5-amino-2-oxopentanoic acid zwitterion + a D-amino acid  (intracellular)
   Genes: PHZ_c1727

3. D-Ornithine:oxygen oxidoreductase (deaminating) (MNXR1771_i), EC 1.4.3.3
   NH4(+) + 5-amino-2-oxopentanoic acid zwitterion + hydrogen peroxide ⇌ D-ornithinium(1+) + H2O + dioxygen  (intracellular)
   Genes: PHZ_c1727